Path2Models BMID000000142801: Sulfur metabolism
Organism: Klebsiella pneumoniae KCTC 2242
14 reactions and 14 genes.
The model assigns no subsystems; reactions are grouped by the KEGG pathway of their KEGG reaction, so a group may be only a fragment of its pathway. Arrows are two-way because the pipeline did not curate directions.

1. O3-acetyl-L-serine:hydrogen-sulfide 2-amino-2-carboxyethyltransferase, EC 2.5.1.47, 2.5.1.49, 2.5.1.65, 4.2.99.8
   acetate + L-cysteine zwitterion <-> O-acetyl-L-serine zwitterion + hydrogen sulfide  (intracellular)
   Genes: KPN2242_04450 or KPN2242_16865 or KPN2242_16910

2. acetyl-CoA:L-serine O-acetyltransferase, EC 2.3.1.30
   CoA + O-acetyl-L-serine zwitterion <-> acetyl-CoA(4-) + L-serine  (intracellular)
   Genes: KPN2242_22820

3. O4-succinyl-L-homoserine:hydrogen sulfide S-(3-amino-3-carboxypropyl)transferase, EC 2.5.1.-, 2.5.1.48, 4.2.99.9
   O-succinyl-L-homoserinate(1-) + hydrogen sulfide <-> homocysteine zwitterion + succinate(2-)  (intracellular)
   Genes: KPN2242_24210

4. Taurine, 2-oxoglutarate:O2 oxidoreductase (sulfite-forming), EC 1.14.11.17
   CO(2) + ammonioacetaldehyde + succinate(2-) + HSO(3)(-) <-> 2-oxoglutarate + taurine + dioxygen  (intracellular)
   Genes: KPN2242_04015

5. hydrogen-sulfide:NADP+ oxidoreductase, EC 1.8.1.2, 1.8.2.2
   3 H2O + 3 NADP(+) + hydrogen sulfide <-> 3 H(+) + 3 NADPH + HSO(3)(-)  (intracellular)
   Genes: KPN2242_18605 or KPN2242_18610

6. adenosine 3',5'-bisphosphate,sulfite:oxidized-thioredoxin oxidoreductase (3'-phosphoadenosine-5'-phosphosulfate -forming), EC 1.8.4.8
   H(+) + thioredoxin disulfide + adenosine 3',5'-bisphosphate + HSO(3)(-) <-> thioredoxin + 3'-phosphoadenosine-5'-phosphosulfate  (intracellular)
   Genes: KPN2242_18600

7. ATP:adenylylsulfate 3'-phosphotransferase, EC 2.7.1.25
   H(+) + 3'-phosphoadenosine-5'-phosphosulfate + ADP <-> adenosine 5'-phosphosulfate + ATP  (intracellular)
   Genes: KPN2242_18575 or KPN2242_01095

8. ATP:sulfate adenylyltransferase, EC 2.7.7.4
   H(+) + ATP + sulfate <-> diphosphate(3-) + adenosine 5'-phosphosulfate  (intracellular)
   Genes: KPN2242_18580 or KPN2242_18585

9. 3'-Phospho-5'-adenylyl sulfate 3'-phosphohydrolase, EC 3.1.3.7
   H2O + 3'-phosphoadenosine-5'-phosphosulfate <-> adenosine 5'-phosphosulfate + phosphate  (intracellular)
   Genes: KPN2242_01095 or KPN2242_18575

10. ADP:sulfate adenylyltransferase, EC 2.7.7.5
   H(+) + sulfate + ADP <-> adenosine 5'-phosphosulfate + phosphate  (intracellular)
   Genes: KPN2242_18580 or KPN2242_18585

11. Adenylylsulfate sulfohydrolase, EC 3.6.2.1
   H2O + adenosine 5'-phosphosulfate <-> 2 H(+) + AMP + sulfate  (intracellular)
   Genes: KPN2242_18580 or KPN2242_18585

12. Hydrogen-sulfide:ferredoxin oxidoreductase, EC 1.8.7.1
   8 H(+) + 3 reduced ferredoxin + HSO(3)(-) <-> 3 oxidized ferredoxin + 3 H2O + hydrogen sulfide  (intracellular)
   Genes: KPN2242_18605 or KPN2242_18610

13. hydrogen-sulfide:acceptor oxidoreductase, EC 1.8.99.1
   3 H2O + hydrogen sulfide + an oxidized electron acceptor <-> 6 H(+) + AH2 + HSO(3)(-)  (intracellular)
   Genes: KPN2242_18605 or KPN2242_18610

14. Succinyl-CoA:L-homoserine O-succinyltransferase, EC 2.3.1.46
   CoA + O-succinyl-L-homoserinate(1-) <-> L-homoserine zwitterion + succinyl-CoA(5-)  (intracellular)
   Genes: KPN2242_00010

Genes: KPN2242_18580, KPN2242_18585, KPN2242_18575, KPN2242_01095, KPN2242_24210, KPN2242_04450, KPN2242_16865, KPN2242_16910, KPN2242_22820, KPN2242_00010, KPN2242_04015, KPN2242_18600, KPN2242_18605, KPN2242_18610